One subsystem of EMBL GEMs Bulleidia extructa W1219, a genome-scale metabolic model of Bulleidia extructa W1219: 5 reactions and 5 genes.
The model file names no subsystems; reactions are grouped by the subsystem or pathway that their identifiers have in BiGG, VMH, KEGG or MetaCyc, so a group may be only a fragment of its pathway.

reaction | equation | compartment | EC | gene rule | PMID
Alanine racemase | L-Alanine ⇌ D-Alanine | cytosol | 5.1.1.1 | WP_006626502.1 | -
L-alanine transaminase | 2-Oxoglutarate + L-Alanine ⇌ L-Glutamate + Pyruvate | cytosol | 2.6.1.2 | WP_006626606.1 | -
Aspartate transaminase | 2-Oxoglutarate + L-Aspartate ⇌ L-Glutamate + Oxaloacetate | cytosol | 2.6.1.1 | WP_006627095.1 | -
E L-alanine-alpha-keto acid aminotransferase | L-Alanine + Oxaloacetate ⇌ L-Aspartate + Pyruvate | cytosol | 2.6.1.12 | WP_006627150.1 | -
Asparagine synthetase | L-Aspartate + ATP + Ammonium → AMP + L-Asparagine + H+ + Diphosphate | cytosol | 6.3.1.1 | WP_006626661.1 | -

Genes: WP_006626502.1, WP_006626606.1, WP_006626661.1, WP_006627095.1, WP_006627150.1

Subsystem: Alanine and Aspartate Metabolism